Biotin metabolism in Thermoproteus uzoniensis (strain 768-20)
Subsystem of Path2Models BMID000000140324, a genome-scale metabolic model of Thermoproteus uzoniensis (strain 768-20). It holds 2 reactions and 3 genes.
The model assigns no subsystems; reactions are grouped by the KEGG pathway of their KEGG reaction, so a group may be only a fragment of its pathway. Arrows are two-way because the pipeline did not curate directions.

- H(+) + NADPH + 3-Ketoglutaryl-[acp] methyl ester ⇌ NADP(+) + 3-Hydroxyglutaryl-[acp] methyl ester in the intracellular. 3-hydroxyglutaryl-[acp]-methyl-ester:NADP+ oxidoreductase (EC 1.1.1.100), encoded by TUZN_RS02055 or TUZN_RS06050 or TUZN_RS07670. KEGG R10116.
- H(+) + NADPH + 3-Ketopimeloyl-[acp] methyl ester ⇌ NADP(+) + 3-Hydroxypimeloyl-[acp] methyl ester in the intracellular. 3-hydroxypimeloyl-[acp]-methyl-ester:NADP+ oxidoreductase (EC 1.1.1.100), encoded by TUZN_RS02055 or TUZN_RS06050 or TUZN_RS07670. KEGG R10120.

Genes: TUZN_RS02055, TUZN_RS06050, TUZN_RS07670